Pathway: Lysine degradation - Escherichia coli O8 IAI1 (commensal)
KEGG pathway ecr00310
Organism: Escherichia coli O8 IAI1 (commensal) (Prokaryotes > Bacteria > Enterobacteria > Escherichia)
The steps and any description are KEGG's general ones. This genome's genes are matched to them by orthology.
Class: Metabolism > Amino acid metabolism

## Lysine degradation, bacteria, L-lysine => succinate (module M00956, complete in this genome)
(1) L-Lysine => Cadaverine. L-Lysine <=> Cadaverine + CO2 (R00462, EC 4.1.1.18). Catalysed by lysine decarboxylase: ldcC (ECIAI1_0186), cadA (ECIAI1_4364).
(2) Cadaverine => 5-Aminopentanal. Cadaverine + 2-Oxoglutarate <=> 5-Aminopentanal + L-Glutamate (R12214, EC 2.6.1.82). Catalysed by putrescine aminotransferase: ygjG (ECIAI1_3220).
(3) 5-Aminopentanal => 5-Aminopentanoate. 5-Aminopentanal + NAD+ + H2O <=> 5-Aminopentanoate + NADH + H+ (R12215, EC 1.2.1.19). Catalysed by aminobutyraldehyde dehydrogenase: ydcW (ECIAI1_1440).
(4) 5-Aminopentanoate <=> 5-Oxopentanoate. 5-Aminopentanoate + 2-Oxoglutarate <=> 5-Oxopentanoate + L-Glutamate (R02274, EC 2.6.1.48). Catalysed by 4-aminobutyrate aminotransferase / (S)-3-amino-2-methylpropionate transaminase / 5-aminovalerate transaminase: gabT (ECIAI1_2758).
(5) 5-Oxopentanoate <=> Glutarate. 5-Oxopentanoate + NAD+ + H2O <=> Glutarate + NADH + H+ (R02401, EC 1.2.1.20). Catalysed by succinate-semialdehyde dehydrogenase / glutarate-semialdehyde dehydrogenase: gabD (ECIAI1_2757).
(6) Glutarate + 2-Oxoglutarate => (S)-2-Hydroxyglutarate + Succinate. Glutarate + 2-Oxoglutarate + Oxygen <=> (S)-2-Hydroxyglutarate + Succinate + CO2 (R12216, EC 1.14.11.64). Catalysed by glutarate dioxygenase: ygaT (ECIAI1_2755).
(7) (S)-2-Hydroxyglutarate => 2-Oxoglutarate. (S)-2-Hydroxyglutarate + Quinone <=> 2-Oxoglutarate + Hydroquinone (R12217, EC 1.1.5.13). Catalysed by (S)-2-hydroxyglutarate dehydrogenase: ygaF (ECIAI1_2756).

## Lysine degradation, bacteria, L-lysine => glutarate => succinate/acetyl-CoA (module M00957, partly present)
(1) L-Lysine => 5-Aminopentanamide. Reaction R00449. No gene is listed for this step.
(2) 5-Aminopentanamide => 5-Aminopentanoate. Reaction R02273. No gene is listed for this step.
(3) 5-Aminopentanoate <=> 5-Oxopentanoate. Reaction R02274 (gabT), as in step 4 of module M00956.
(4) 5-Oxopentanoate <=> Glutarate. Reaction R02401 (gabD), as in step 5 of module M00956.
(5) Glutarate + 2-Oxoglutarate => (S)-2-Hydroxyglutarate + Succinate. Reaction R12216 (ygaT), as in step 6 of module M00956.
(6) (S)-2-Hydroxyglutarate => 2-Oxoglutarate. Reaction R12217 (ygaF), as in step 7 of module M00956.
(7) From the product of step 4: Glutarate => Glutaryl-CoA. Reaction R13035. No gene is listed for this step.
(8) Glutaryl-CoA => Crotonoyl-CoA. Reaction R02488. No gene is listed for this step.
(9) Crotonoyl-CoA => (S)-3-Hydroxybutanoyl-CoA. (S)-3-Hydroxybutanoyl-CoA <=> Crotonoyl-CoA + H2O (R03026, EC 4.2.1.17). Catalysed by enoyl-CoA hydratase: paaF (ECIAI1_1393); 3-hydroxyacyl-CoA dehydrogenase / enoyl-CoA hydratase / 3-hydroxybutyryl-CoA epimerase: yfcX (ECIAI1_2418); 3-hydroxyacyl-CoA dehydrogenase / enoyl-CoA hydratase / 3-hydroxybutyryl-CoA epimerase / enoyl-CoA isomerase: fadB (ECIAI1_4039).
(10) (S)-3-Hydroxybutanoyl-CoA <=> Acetoacetyl-CoA. (S)-3-Hydroxybutanoyl-CoA + NAD+ <=> Acetoacetyl-CoA + NADH + H+ (R01975, EC 1.1.1.35). Catalysed by 3-hydroxyacyl-CoA dehydrogenase / enoyl-CoA hydratase / 3-hydroxybutyryl-CoA epimerase: yfcX; 3-hydroxyacyl-CoA dehydrogenase / enoyl-CoA hydratase / 3-hydroxybutyryl-CoA epimerase / enoyl-CoA isomerase: fadB.
(11) Acetoacetyl-CoA => Acetyl-CoA. 2 Acetyl-CoA <=> CoA + Acetoacetyl-CoA (R00238, EC 2.3.1.9). Catalysed by acetyl-CoA C-acetyltransferase: ECIAI1_1489, yqeF (ECIAI1_2954).

## Further reactions
* L-Lysine <=> D-Lysine (R00460, EC 5.1.1.10). Catalysed by amino-acid racemase: ygeA (ECIAI1_2950).
* 2-Oxoadipate => (R)-2-Hydroxyglutarate. 2-Oxoadipate + Oxygen <=> (R)-2-Hydroxyglutarate + CO2 (R13011, EC 1.13.11.93). Catalysed by 2-oxoadipate dioxygenase/decarboxylase: ydcJ (ECIAI1_1417).
* (R)-2-Hydroxyglutarate <=> 2-Oxoglutarate (R13036, EC 1.1.-.-). Catalysed by (R)-2-hydroxyglutarate dehydrogenase: ydiJ (ECIAI1_1739).
* [Dihydrolipoyllysine-residue succinyltransferase] S-glutaryldihydrolipoyllysine => Glutaryl-CoA. Glutaryl-CoA + Enzyme N6-(dihydrolipoyl)lysine <=> CoA + [Dihydrolipoyllysine-residue succinyltransferase] S-glutaryldihydrolipoyllysine (R02571, EC 2.3.1.61). Catalysed by 2-oxoglutarate dehydrogenase E2 component (dihydrolipoamide succinyltransferase): sucB (ECIAI1_0700).
* Enzyme N6-(dihydrolipoyl)lysine => Enzyme N6-(lipoyl)lysine. Enzyme N6-(dihydrolipoyl)lysine + NAD+ <=> Enzyme N6-(lipoyl)lysine + NADH + H+ (R07618, EC 1.8.1.4). Catalysed by dihydrolipoyl dehydrogenase: lpd (ECIAI1_0114).

## Compounds on the reference map, across all species
Acetyl-CoA; 2-Oxoglutarate; Glycine; Succinate; L-Lysine; Thiamin diphosphate; Butanoyl-CoA; Acetoacetate; 2-Oxoadipate; Acetoacetyl-CoA; L-Pipecolate; 5-Aminopentanoate; N6-(L-1,3-Dicarboxypropyl)-L-lysine; (S)-2,3,4,5-Tetrahydropyridine-2-carboxylate; Carnitine; Glutarate; Glutaryl-CoA; D-Lysine; Crotonoyl-CoA; L-2-Aminoadipate; 5-Aminopentanamide; (R)-2-Hydroxyglutarate; (3S)-3,6-Diaminohexanoate; (S)-3-Hydroxybutanoyl-CoA; 4-Trimethylammoniobutanal; 4-Trimethylammoniobutanoate; (3S,5S)-3,5-Diaminohexanoate; Procollagen 5-hydroxy-L-lysine; (3S)-3-Hydroxy-N6,N6,N6-trimethyl-L-lysine; Cadaverine; Protein lysine; N6-Acetyl-L-lysine; 5-Acetamidopentanoate; (S)-2-Hydroxyglutarate; 6-Amino-2-oxohexanoate; 5-Oxopentanoate; 5-Phosphooxy-L-lysine; (S)-5-Amino-3-oxohexanoic acid; N6,N6,N6-Trimethyl-L-lysine; D-Lysopine; L-2-Aminoadipate 6-semialdehyde; Delta1-Piperideine-2-carboxylate; 5-(D-Galactosyloxy)-L-lysine-procollagen; (2R,5S)-2,5-Diaminohexanoate; L-3-Aminobutyryl-CoA; Protein N6-methyl-L-lysine; Protein N6,N6-dimethyl-L-lysine; Protein N6,N6,N6-trimethyl-L-lysine; 6-Acetamido-2-oxohexanoate; 2-Amino-5-oxohexanoate; [Dihydrolipoyllysine-residue succinyltransferase] S-glutaryldihydrolipoyllysine; 5-Aminopentanal; Enzyme N6-(lipoyl)lysine; Enzyme N6-(dihydrolipoyl)lysine; L-Hydroxylysine; 4-Carboxy-1-hydroxybutyryl-ThPP

## Modules complete in this genome
* Lysine degradation, bacteria, L-lysine => succinate (M00956)

## Related pathways
* Citrate cycle (TCA cycle); Lysine biosynthesis; Biotin metabolism
